One subsystem of 357276.0 (lanl/friendlyNets), a genome-scale metabolic model of Phocaeicola dorei: 19 reactions and 17 genes.
The model file names no subsystems; reactions are grouped by the subsystem or pathway that their identifiers have in BiGG, VMH, KEGG or MetaCyc, so a group may be only a fragment of its pathway.

1. carbamoyl-phosphate:N2-succinyl-L-ornithine carbamoyltransferase, EC 2.1.3.11
   Carbamoylphosphate + N2-Succinyl-L-ornithine + H+ -> N-Succinyl-L-citrulline + Phosphate  (cytosol)
   Genes: GKD17_RS18900 [WP_007832990.1]

2. Proline dehydrogenase, EC 1.5.99.8
   FAD + L-Proline <-> 1-Pyrroline-5-carboxylate + FADH2  (cytosol)
   Genes: WP_007850324.1

3. L-Proline:NADP+ 5-oxidoreductase, EC 1.5.1.2
   NADP + L-Proline <-> NADPH + 2 H+ + 1-Pyrroline-5-carboxylate  (cytosol)
   Genes: proC [WP_007832942.1]

4. L-Proline:NAD+ 5-oxidoreductase, EC 1.5.1.2
   NAD + L-Proline <-> NADH + 2 H+ + 1-Pyrroline-5-carboxylate  (cytosol)
   Genes: proC [WP_007832942.1]

5. 4-Guanidinobutanamide amidohydrolase, EC 3.5.1.4
   4-Guanidinobutanamide + H2O -> 4-Guanidinobutanoate + NH3  (cytosol)
   Genes: GKD17_RS04790 [WP_007837103.1] or GKD17_RS11090 [WP_007835572.1]

6. L-arginine carboxy-lyase (agmatine-forming), EC 4.1.1.19
   L-Arginine + H+ -> Agmatine + CO2  (cytosol)
   Genes: speA [WP_005838815.1]

7. Agmatine iminohydrolase, EC 3.5.3.12
   H2O + Agmatine -> NH3 + N-Carbamoylputrescine  (cytosol)
   Genes: WP_185117665.1

8. N-Carbamoylputrescine amidohydrolase, EC 3.5.1.53
   N-Carbamoylputrescine + H2O + 2 H+ -> CO2 + NH3 + Putrescine  (cytosol)
   Genes: GKD17_RS11090 [WP_007835572.1]

9. carboxyspermidine:NADP+ oxidoreductase, EC 1.5.1.-, 1.5.1.43
   NADPH + H+ + Putrescine + L-Aspartate4-semialdehyde <-> H2O + NADP + (2S)-2-amino-5-[(3-aminopropyl)amino]pentanoate  (cytosol)
   Genes: WP_007845378.1

10. carboxyspermidine carboxy-lyase (spermidine-forming), EC 4.1.1.-, 4.1.1.96
   (2S)-2-amino-5-[(3-aminopropyl)amino]pentanoate + H+ -> CO2 + Spermidine  (cytosol)
   Genes: nspC [WP_007835056.1]

11. L-Arginine amidinohydrolase, EC 3.5.3.1
   H2O + L-Arginine -> Ornithine + Urea  (cytosol)
   Genes: GKD17_RS11315 [WP_007835481.1]

12. L-Ornithine:2-oxo-acid aminotransferase, EC 2.6.1.13
   2-Oxoglutarate + Ornithine <-> L-Glutamate + L-Glutamate5-semialdehyde  (cytosol)
   Genes: rocD [WP_005848693.1]

13. ATP:L-glutamate 5-phosphotransferase, EC 2.7.2.11
   ATP + L-Glutamate -> L-Glutamyl 5-phosphate + ADP  (cytosol)
   Genes: proB [WP_007832986.1]

14. L-glutamate-5-semialdehyde:NADP+ 5-oxidoreductase (phosphorylating), EC 1.2.1.41
   NADPH + H+ + L-Glutamyl 5-phosphate -> L-Glutamate5-semialdehyde + NADP + Phosphate  (cytosol)
   Genes: WP_007840903.1

15. L-Glutamate 5-semialdehyde:NAD+ oxidoreductase, EC 1.2.1.88, 1.5.1.12
   H2O + NAD + L-Glutamate5-semialdehyde -> NADH + L-Glutamate + 2 H+  (cytosol)
   Genes: WP_007850324.1

16. Acetyl-CoA:L-glutamate N-acetyltransferase, EC 2.3.1.1
   Acetyl-CoA + L-Glutamate -> N-Acetyl-L-glutamate + CoA + H+  (cytosol)
   Genes: GKD17_RS01485 [WP_007834888.1] or WP_038612140.1 or GKD17_RS08375 [WP_007838265.1]

17. L-glutamate 5-semialdehyde dehydratase (spontaneous)
   L-Glutamate5-semialdehyde -> H2O + H+ + 1-Pyrroline-5-carboxylate  (cytosol)

18. Carbamoyl-phosphate:L-ornithine carbamoyltransferase, EC 2.1.3.3
   Ornithine + Carbamoylphosphate -> Phosphate + H+ + Citrulline  (cytosol)

19. N-acetyl-L-glutamate-5-semialdehyde:NADP+ 5-oxidoreductase (phosphrylating), EC 1.2.1.38
   n-acetylglutamyl-phosphate + NADPH + H+ -> 2-Acetamido-5-oxopentanoate + NADP + Phosphate  (cytosol)
   Genes: WP_117682067.1

Subsystem: Arginine and proline metabolism